# Fatty acid degradation - Rhodopseudomonas palustris BisA53
KEGG pathway rpe00071
Organism: Rhodopseudomonas palustris BisA53 (Prokaryotes > Bacteria > Alphaproteobacteria > Rhodopseudomonas)
Projected from a reference pathway through KEGG orthologs, so not all of it need apply to this organism.
Class: Metabolism > Lipid metabolism

[beta-Oxidation (module M00087, complete in this genome)]
Step 1: Palmitoyl-CoA => trans-Hexadec-2-enoyl-CoA. Palmitoyl-CoA + FAD <=> trans-Hexadec-2-enoyl-CoA + FADH2 (R01279, EC 1.3.8.7). Catalysed by acyl-CoA dehydrogenase: RPE_0073, RPE_0119, RPE_0889, RPE_2248, RPE_3619, RPE_4126, RPE_4308.
Step 2: trans-Hexadec-2-enoyl-CoA <=> (S)-3-Hydroxyhexadecanoyl-CoA. (S)-3-Hydroxyhexadecanoyl-CoA <=> trans-Hexadec-2-enoyl-CoA + H2O (R04738, EC 4.2.1.17). Catalysed by enoyl-CoA hydratase: RPE_1836; 3-hydroxyacyl-CoA dehydrogenase / enoyl-CoA hydratase / 3-hydroxybutyryl-CoA epimerase: RPE_0674.
Step 3: (S)-3-Hydroxyhexadecanoyl-CoA <=> 3-Oxopalmitoyl-CoA. (S)-3-Hydroxyhexadecanoyl-CoA + NAD+ <=> 3-Oxopalmitoyl-CoA + NADH + H+ (R04737, EC 1.1.1.35). Catalysed by 3-hydroxyacyl-CoA dehydrogenase / enoyl-CoA hydratase / 3-hydroxybutyryl-CoA epimerase: RPE_0674; 3-hydroxyacyl-CoA dehydrogenase: RPE_3780.
Step 4: 3-Oxopalmitoyl-CoA <=> Tetradecanoyl-CoA + Acetyl-CoA. Tetradecanoyl-CoA + Acetyl-CoA <=> CoA + 3-Oxopalmitoyl-CoA (R03991, EC 2.3.1.16). Catalysed by acetyl-CoA acyltransferase: RPE_3778, RPE_3827.
Step 5: Tetradecanoyl-CoA => trans-Tetradec-2-enoyl-CoA. Tetradecanoyl-CoA + FAD <=> trans-Tetradec-2-enoyl-CoA + FADH2 (R03990, EC 1.3.8.7). Catalysed by acyl-CoA dehydrogenase: RPE_0073, RPE_0119, RPE_0889, RPE_2248, RPE_3619, RPE_4126, RPE_4308.
Step 6: trans-Tetradec-2-enoyl-CoA <=> (S)-3-Hydroxytetradecanoyl-CoA. (S)-3-Hydroxytetradecanoyl-CoA <=> trans-Tetradec-2-enoyl-CoA + H2O (R04740, EC 4.2.1.17). Catalysed by enoyl-CoA hydratase: RPE_1836; 3-hydroxyacyl-CoA dehydrogenase / enoyl-CoA hydratase / 3-hydroxybutyryl-CoA epimerase: RPE_0674.
Step 7: (S)-3-Hydroxytetradecanoyl-CoA <=> 3-Oxotetradecanoyl-CoA. (S)-3-Hydroxytetradecanoyl-CoA + NAD+ <=> 3-Oxotetradecanoyl-CoA + NADH (R04739, EC 1.1.1.35). Catalysed by 3-hydroxyacyl-CoA dehydrogenase / enoyl-CoA hydratase / 3-hydroxybutyryl-CoA epimerase: RPE_0674; 3-hydroxyacyl-CoA dehydrogenase: RPE_3780.
Step 8: 3-Oxotetradecanoyl-CoA <=> Lauroyl-CoA + Acetyl-CoA. Lauroyl-CoA + Acetyl-CoA <=> CoA + 3-Oxotetradecanoyl-CoA (R03858, EC 2.3.1.16). Catalysed by acetyl-CoA acyltransferase: RPE_3778, RPE_3827.
Step 9: Lauroyl-CoA => 2-trans-Dodecenoyl-CoA. Lauroyl-CoA + FAD <=> 2-trans-Dodecenoyl-CoA + FADH2 (R03857, EC 1.3.8.7). Catalysed by acyl-CoA dehydrogenase: RPE_0073, RPE_0119, RPE_0889, RPE_2248, RPE_3619, RPE_4126, RPE_4308.
Step 10: 2-trans-Dodecenoyl-CoA <=> (S)-3-Hydroxydodecanoyl-CoA. (S)-3-Hydroxydodecanoyl-CoA <=> 2-trans-Dodecenoyl-CoA + H2O (R04170, EC 4.2.1.17). Catalysed by enoyl-CoA hydratase: RPE_1836; 3-hydroxyacyl-CoA dehydrogenase / enoyl-CoA hydratase / 3-hydroxybutyryl-CoA epimerase: RPE_0674.
Step 11: (S)-3-Hydroxydodecanoyl-CoA <=> 3-Oxododecanoyl-CoA. (S)-3-Hydroxydodecanoyl-CoA + NAD+ <=> 3-Oxododecanoyl-CoA + NADH + H+ (R04741, EC 1.1.1.35). Catalysed by 3-hydroxyacyl-CoA dehydrogenase / enoyl-CoA hydratase / 3-hydroxybutyryl-CoA epimerase: RPE_0674; 3-hydroxyacyl-CoA dehydrogenase: RPE_3780.
Step 12: 3-Oxododecanoyl-CoA <=> Decanoyl-CoA + Acetyl-CoA. Decanoyl-CoA + Acetyl-CoA <=> CoA + 3-Oxododecanoyl-CoA (R04742, EC 2.3.1.16). Catalysed by acetyl-CoA acyltransferase: RPE_3778, RPE_3827.
Step 13: Decanoyl-CoA => trans-Dec-2-enoyl-CoA. Decanoyl-CoA + FAD <=> trans-Dec-2-enoyl-CoA + FADH2 (R04754, EC 1.3.8.7). Catalysed by acyl-CoA dehydrogenase: RPE_0073, RPE_0119, RPE_0889, RPE_2248, RPE_3619, RPE_4126, RPE_4308.
Step 14: trans-Dec-2-enoyl-CoA <=> (S)-Hydroxydecanoyl-CoA. (S)-Hydroxydecanoyl-CoA <=> trans-Dec-2-enoyl-CoA + H2O (R04744, EC 4.2.1.17). Catalysed by enoyl-CoA hydratase: RPE_1836; 3-hydroxyacyl-CoA dehydrogenase / enoyl-CoA hydratase / 3-hydroxybutyryl-CoA epimerase: RPE_0674.
Step 15: (S)-Hydroxydecanoyl-CoA <=> 3-Oxodecanoyl-CoA. (S)-Hydroxydecanoyl-CoA + NAD+ <=> 3-Oxodecanoyl-CoA + NADH + H+ (R04743, EC 1.1.1.35). Catalysed by 3-hydroxyacyl-CoA dehydrogenase: RPE_3780.
Step 16: 3-Oxodecanoyl-CoA <=> Octanoyl-CoA + Acetyl-CoA. Octanoyl-CoA + Acetyl-CoA <=> CoA + 3-Oxodecanoyl-CoA (R03778, EC 2.3.1.16). Catalysed by acetyl-CoA acyltransferase: RPE_3778, RPE_3827.
Step 17: Octanoyl-CoA => trans-Oct-2-enoyl-CoA. Octanoyl-CoA + FAD <=> trans-Oct-2-enoyl-CoA + FADH2 (R03777, EC 1.3.8.7). Catalysed by acyl-CoA dehydrogenase: RPE_0073, RPE_0119, RPE_0889, RPE_2248, RPE_3619, RPE_4126, RPE_4308.
Step 18: trans-Oct-2-enoyl-CoA <=> (S)-3-Hydroxyoctanoyl-CoA. (S)-3-Hydroxyoctanoyl-CoA <=> trans-Oct-2-enoyl-CoA + H2O (R04746, EC 4.2.1.17). Catalysed by enoyl-CoA hydratase: RPE_1836; 3-hydroxyacyl-CoA dehydrogenase / enoyl-CoA hydratase / 3-hydroxybutyryl-CoA epimerase: RPE_0674.
Step 19: (S)-3-Hydroxyoctanoyl-CoA <=> 3-Oxooctanoyl-CoA. (S)-3-Hydroxyoctanoyl-CoA + NAD+ <=> 3-Oxooctanoyl-CoA + NADH + H+ (R04745, EC 1.1.1.35). Catalysed by 3-hydroxyacyl-CoA dehydrogenase / enoyl-CoA hydratase / 3-hydroxybutyryl-CoA epimerase: RPE_0674; 3-hydroxyacyl-CoA dehydrogenase: RPE_3780.
Step 20: 3-Oxooctanoyl-CoA <=> Hexanoyl-CoA + Acetyl-CoA. Hexanoyl-CoA + Acetyl-CoA <=> CoA + 3-Oxooctanoyl-CoA (R04747, EC 2.3.1.16). Catalysed by acetyl-CoA acyltransferase: RPE_3778, RPE_3827.
Step 21: Hexanoyl-CoA => trans-Hex-2-enoyl-CoA. Hexanoyl-CoA + FAD <=> trans-Hex-2-enoyl-CoA + FADH2 (R04751, EC 1.3.8.7). Catalysed by acyl-CoA dehydrogenase: RPE_0073, RPE_0119, RPE_0889, RPE_2248, RPE_3619, RPE_4126, RPE_4308.
Step 22: trans-Hex-2-enoyl-CoA <=> (S)-Hydroxyhexanoyl-CoA. (S)-Hydroxyhexanoyl-CoA <=> trans-Hex-2-enoyl-CoA + H2O (R04749, EC 4.2.1.17). Catalysed by enoyl-CoA hydratase: RPE_1836; 3-hydroxyacyl-CoA dehydrogenase / enoyl-CoA hydratase / 3-hydroxybutyryl-CoA epimerase: RPE_0674.
Step 23: (S)-Hydroxyhexanoyl-CoA <=> 3-Oxohexanoyl-CoA. (S)-Hydroxyhexanoyl-CoA + NAD+ <=> 3-Oxohexanoyl-CoA + NADH + H+ (R04748, EC 1.1.1.35). Catalysed by 3-hydroxyacyl-CoA dehydrogenase / enoyl-CoA hydratase / 3-hydroxybutyryl-CoA epimerase: RPE_0674; 3-hydroxyacyl-CoA dehydrogenase: RPE_3780.
Step 24: 3-Oxohexanoyl-CoA <=> Butanoyl-CoA + Acetyl-CoA. Acetyl-CoA + Butanoyl-CoA <=> CoA + 3-Oxohexanoyl-CoA (R01177, EC 2.3.1.16, 2.3.1.9). Catalysed by acetyl-CoA C-acetyltransferase: RPE_0168, RPE_0673, RPE_1701, RPE_2372, RPE_4198; acetyl-CoA acyltransferase: RPE_3778, RPE_3827.
Step 25: Butanoyl-CoA => Crotonoyl-CoA. Butanoyl-CoA + FAD <=> FADH2 + Crotonoyl-CoA (R01175, EC 1.3.8.7). Catalysed by acyl-CoA dehydrogenase: RPE_0073, RPE_0119, RPE_0889, RPE_2248, RPE_3619, RPE_4126, RPE_4308.
Step 26: Crotonoyl-CoA <=> (S)-3-Hydroxybutanoyl-CoA. (S)-3-Hydroxybutanoyl-CoA <=> Crotonoyl-CoA + H2O (R03026, EC 4.2.1.17). Catalysed by enoyl-CoA hydratase: RPE_1836; 3-hydroxyacyl-CoA dehydrogenase / enoyl-CoA hydratase / 3-hydroxybutyryl-CoA epimerase: RPE_0674.
Step 27: (S)-3-Hydroxybutanoyl-CoA <=> Acetoacetyl-CoA. (S)-3-Hydroxybutanoyl-CoA + NAD+ <=> Acetoacetyl-CoA + NADH + H+ (R01975, EC 1.1.1.35). Catalysed by 3-hydroxyacyl-CoA dehydrogenase / enoyl-CoA hydratase / 3-hydroxybutyryl-CoA epimerase: RPE_0674; 3-hydroxyacyl-CoA dehydrogenase: RPE_3780.
Step 28: Acetoacetyl-CoA <=> Acetyl-CoA. 2 Acetyl-CoA <=> CoA + Acetoacetyl-CoA (R00238, EC 2.3.1.16, 2.3.1.9). Catalysed by acetyl-CoA C-acetyltransferase: RPE_0168, RPE_0673, RPE_1701, RPE_2372, RPE_4198; acetyl-CoA acyltransferase: RPE_3778, RPE_3827.

[Further reactions]
* Hexadecanoic acid <=> Palmitoyl-CoA. ATP + Hexadecanoic acid + CoA <=> AMP + Palmitoyl-CoA + Diphosphate (R01280, EC 6.2.1.3). Catalysed by long-chain-fatty-acid---CoA ligase: RPE_1707, RPE_1783, RPE_2253, RPE_3779, RPE_4227, RPE_4911.
* (S)-3-Hydroxybutanoyl-CoA <=> (R)-3-Hydroxybutanoyl-CoA (R03276, EC 5.1.2.3). Catalysed by 3-hydroxyacyl-CoA dehydrogenase / enoyl-CoA hydratase / 3-hydroxybutyryl-CoA epimerase: RPE_0674.
* Glutaryl-CoA => Crotonoyl-CoA. Glutaryl-CoA + FAD <=> FADH2 + Crotonoyl-CoA + CO2 (R02487, EC 1.3.8.6). Catalysed by glutaryl-CoA dehydrogenase: RPE_4356.
* Primary alcohol <=> Aldehyde. Primary alcohol + NAD+ <=> Aldehyde + NADH + H+ (R00623, EC 1.1.1.1). Catalysed by S-(hydroxymethyl)glutathione dehydrogenase / alcohol dehydrogenase: RPE_4678; acetaldehyde dehydrogenase / alcohol dehydrogenase: RPE_3692; alcohol dehydrogenase, propanol-preferring: RPE_3298.
* Aldehyde <=> Fatty acid. Aldehyde + NAD+ + H2O <=> Fatty acid + NADH + H+ (R00631, EC 1.2.1.3). Catalysed by aldehyde dehydrogenase (NAD+): RPE_2260.
* Oxidized rubredoxin => Reduced rubredoxin. 2 Reduced rubredoxin + NAD+ + H+ <=> 2 Oxidized rubredoxin + NADH (R02000, EC 1.18.1.3). Catalysed by 3-phenylpropionate/trans-cinnamate dioxygenase ferredoxin reductase component: RPE_1676.

[Modules complete in this genome]
* beta-Oxidation, acyl-CoA synthesis (M00086)
* beta-Oxidation (M00087)
